Valine, leucine and isoleucine degradation in Limosilactobacillus fermentum
Subsystem of Lactobacillus fermentum strain UCO-979C (Tjmoutinho/Lactobacillus), a genome-scale metabolic model of Limosilactobacillus fermentum. It holds 6 reactions and 4 genes.
The model file names no subsystems; reactions are grouped by the subsystem or pathway that their identifiers have in BiGG, VMH, KEGG or MetaCyc, so a group may be only a fragment of its pathway.

1. (2S,3S)-3-hydroxy-2-methylbutanoyl-CoA:NAD+ oxidoreductase, EC 1.1.1.178, 1.1.1.35
   NAD + 2-methyl-3-hydroxy-butyryl-CoA <-> NADH + H+ + 2-Methylacetoacetyl-CoA  (cytosol)
   Genes: 1613__SBML_DOT#SBML_DOT__peg_._1062 or 1613__SBML_DOT#SBML_DOT__peg_._1062

2. acetyl-CoA:propanoyl-CoA 2-C-acetyltransferase, EC 2.3.1.16, 2.3.1.9
   Acetyl-CoA + Propionyl-CoA <-> CoA + 2-Methylacetoacetyl-CoA  (cytosol)
   Genes: 1613__SBML_DOT#SBML_DOT__peg_._1284

3. L-Isoleucine:2-oxoglutarate aminotransferase, EC 2.6.1.42
   2-Oxoglutarate + L-Isoleucine <-> L-Glutamate + 3MOP  (cytosol)
   Genes: 1613__SBML_DOT#SBML_DOT__peg_._1003 or 1613__SBML_DOT#SBML_DOT__peg_._2220

4. L-Valine:2-oxoglutarate aminotransferase, EC 2.6.1.42, 2.6.1.6
   2-Oxoglutarate + L-Valine <-> L-Glutamate + 3-Methyl-2-oxobutanoate  (cytosol)
   Genes: 1613__SBML_DOT#SBML_DOT__peg_._1003 or 1613__SBML_DOT#SBML_DOT__peg_._2220

5. L-Leucine:2-oxoglutarate aminotransferase, EC 2.6.1.42, 2.6.1.6, 2.6.1.67
   2-Oxoglutarate + L-Leucine <-> L-Glutamate + 4MOP  (cytosol)
   Genes: 1613__SBML_DOT#SBML_DOT__peg_._1003 or 1613__SBML_DOT#SBML_DOT__peg_._2220

6. (2S,3S)-3-Hydroxy-2-methylbutanoyl-CoA hydro-liase, EC 4.2.1.17
   2-methyl-3-hydroxy-butyryl-CoA -> H2O + Tiglyl-CoA  (cytosol)

Genes: 1613__SBML_DOT#SBML_DOT__peg_._1062, 1613__SBML_DOT#SBML_DOT__peg_._1003, 1613__SBML_DOT#SBML_DOT__peg_._2220, 1613__SBML_DOT#SBML_DOT__peg_._1284